AGORA 1.03 Geobacillus stearothermophilus ATCC 7953: Pyrimidine synthesis
Organism: Geobacillus stearothermophilus ATCC 7953
23 reactions and 15 genes.

- 2 ATP + L-glutamine + H2O + Bicarbonate → 2 ADP + Carbamoyl phosphate + L-glutamate(1-) + 2 H+ + phosphate in the cytosol. Carbamoyl-Phosphate Synthase (Glutamine-Hydrolysing) (EC 6.3.5.5), encoded by g.241233.CDS.3140.
- L-aspartate(1-) + Carbamoyl phosphate → N-Carbamoyl-L-aspartate + H+ + phosphate in the cytosol. aspartate carbamoyltransferase (EC 2.1.3.2), encoded by g.241233.CDS.1823.
- (S)-dihydroorotate + H2O ⇌ N-Carbamoyl-L-aspartate + H+ in the cytosol. Dihydroorotase (EC 3.5.2.3), encoded by g.241233.CDS.1708.
- ATP + L-glutamine + H2O + UTP → ADP + CTP + L-glutamate(1-) + 2 H+ + phosphate in the cytosol. CTP Synthase (Glutamine) (EC 6.3.4.2), encoded by g.241233.CDS.3140 or g.241233.CDS.225.
- (S)-dihydroorotate + Ubiquinone-8 → Orotate + Ubiquinol-8 in the cytosol. dihydoorotic acid dehydrogenase (quinone8), encoded by g.241233.CDS.1310 and g.241233.CDS.1449.
- Orotate + 5-Phospho-alpha-D-ribose 1-diphosphate → Orotidine 5-phosphate + Diphosphate in the cytosol. Orotidine-5-phosphate pyrophosphate phosphoribosyltransferase, encoded by g.241233.CDS.1848 or g.241233.CDS.2813.
- H+ + Orotidine 5-phosphate → CO2 + UMP in the cytosol. Orotidine-5-Phosphate Decarboxylase (EC 4.1.1.23), encoded by g.241233.CDS.1648.
- (S)-dihydroorotate + Menaquinone 8 → Menaquinol 8 + Orotate in the cytosol. dihydroorotic acid (menaquinone-8), encoded by g.241233.CDS.1449 and g.241233.CDS.1310.
- ATP + Uridine → ADP + H+ + UMP in the cytosol. Uridine Kinase (ATP:Uridine) (EC 2.7.1.213, 2.7.1.48), encoded by g.241233.CDS.1582.
- Cytidine + dCTP → CMP + dCDP + H+ in the cytosol. cytidine kinase (dCTP:Cytidine), encoded by g.241233.CDS.1582.
- Cytidine + dUTP → CMP + dUDP + H+ in the cytosol. cytidine kinase (dUTP:Cytidine), encoded by g.241233.CDS.1582.
- Cytidine + dATP → CMP + dADP + H+ in the cytosol. cytidine kinase (dATP:Cytidine), encoded by g.241233.CDS.1582.
- Cytidine + dGTP → CMP + dGDP + H+ in the cytosol. cytidine kinase (dGTP:Cytidine), encoded by g.241233.CDS.1582.
- Cytidine + dTTP → CMP + dTDP + H+ in the cytosol. cytidine kinase (dTTP:Cytidine), encoded by g.241233.CDS.1582.
- GTP + Uridine → GDP + H+ + UMP in the cytosol. uridine kinase (GTP:Uridine) (EC 2.7.1.48), encoded by g.241233.CDS.1582.
- ITP(3-) + Uridine → H+ + IDP(3-) + UMP in the cytosol. Urik3 (EC 2.7.1.48), encoded by g.241233.CDS.1582.
- Uridine + UTP → H+ + UDP + UMP in the cytosol. uridine kinase (UTP:Uridine), encoded by g.241233.CDS.1582.
- dCTP + Uridine → dCDP + H+ + UMP in the cytosol. uridine kinase (dCTP:Uridine), encoded by g.241233.CDS.1582.
- dUTP + Uridine → dUDP + H+ + UMP in the cytosol. uridine kinase (dUTP:Uridine), encoded by g.241233.CDS.1582.
- dATP + Uridine → dADP + H+ + UMP in the cytosol. uridine kinase (dATP:Uridine), encoded by g.241233.CDS.1582.
- dGTP + Uridine → dGDP + H+ + UMP in the cytosol. uridine kinase (dGTP:Uridine), encoded by g.241233.CDS.1582.
- dTTP + Uridine → dTDP + H+ + UMP in the cytosol. uridine kinase (dTTP:Uridine), encoded by g.241233.CDS.1582.
- alpha-D-Ribose 5-phosphate + uracil ⇌ H2O + Pseudouridine 5-phosphate in the cytosol. yUMP synthetase, encoded by (g.241233.CDS.2822 and g.241233.CDS.2854) or (g.241233.CDS.2242 and unknown genes and g.241233.CDS.1618 and g.241233.CDS.1062 and unknown gene).

Genes: g.241233.CDS.1823, g.241233.CDS.3140, g.241233.CDS.225, g.241233.CDS.1310, g.241233.CDS.1449, g.241233.CDS.1708, g.241233.CDS.1648, g.241233.CDS.1848, g.241233.CDS.2813, g.241233.CDS.1582, g.241233.CDS.2822, g.241233.CDS.2854, g.241233.CDS.2242, g.241233.CDS.1618, g.241233.CDS.1062